Pathway: Tryptophan metabolism - Moraxella catarrhalis BBH18
KEGG pathway mct00380
Organism: Moraxella catarrhalis BBH18 (Prokaryotes > Bacteria > other Gammaproteobacteria > Moraxella)
Derived from the reference map by orthology, which does not show that the pathway is active here.
Class: Metabolism > Amino acid metabolism

## Reactions
* 3-Hydroxyanthranilate => Cinnavalininate. 2 3-Hydroxyanthranilate + 4 Oxygen <=> Cinnavalininate + 2 Superoxide + 2 Hydrogen peroxide + 2 H+ (R02670, EC 1.11.1.6). Catalysed by catalase: katA (MCR_1464).
* 2-Oxoadipate => Glutaryl-CoA. 2-Oxoadipate + CoA + NAD+ <=> Glutaryl-CoA + CO2 + NADH + H+ (R01933, EC 1.2.1.-). Catalysed by dihydrolipoyl dehydrogenase: lpdA (MCR_0073); 2-oxoglutarate dehydrogenase E2 component (dihydrolipoamide succinyltransferase): sucB (MCR_0072).
* Crotonoyl-CoA => (S)-3-Hydroxybutanoyl-CoA. (S)-3-Hydroxybutanoyl-CoA <=> Crotonoyl-CoA + H2O (R03026, EC 4.2.1.17). Catalysed by 3-hydroxyacyl-CoA dehydrogenase / enoyl-CoA hydratase / 3-hydroxybutyryl-CoA epimerase / enoyl-CoA isomerase: fadB (MCR_0091).
* (S)-3-Hydroxybutanoyl-CoA => Acetoacetyl-CoA. (S)-3-Hydroxybutanoyl-CoA + NAD+ <=> Acetoacetyl-CoA + NADH + H+ (R01975, EC 1.1.1.35). Catalysed by 3-hydroxyacyl-CoA dehydrogenase / enoyl-CoA hydratase / 3-hydroxybutyryl-CoA epimerase / enoyl-CoA isomerase: fadB.
* Acetoacetyl-CoA => Acetyl-CoA. 2 Acetyl-CoA <=> CoA + Acetoacetyl-CoA (R00238, EC 2.3.1.9). Catalysed by acetyl-CoA C-acetyltransferase: MCR_0459.
